Phenylalanine, tyrosine and tryptophan biosynthesis in Homo sapiens
Subsystem of model_modified (SysBioChalmers/EnzymeConstrained_humanModels), a genome-scale metabolic model of Homo sapiens. It holds 101 reactions and 123 genes.

1. HMR_3940, EC 1.14.16.1
   O2 + phenylalanine + tetrahydrobiopterin → dihydrobiopterin + H2O + tyrosine  (cytosol)
   Genes: PAH

2. L-Tyrosine, Tetrahydrobiopterin:Oxygen Oxidoreductase (3-Hydroxylating) (HMR_6728), EC 1.14.16.2
   O2 + tetrahydrobiopterin + tyrosine → dihydrobiopterin + H2O + L-dopa  (cytosol)
   Genes: TH

3. HMR_6730, EC 2.1.1.6
   L-dopa + SAM → 3-O-methyldopa + SAH  (cytosol)
   Genes: COMT or LRRC51

4. HMR_6731, EC 4.1.1.28
   L-dopa → CO2 + dopamine  (cytosol)
   Genes: DDC

5. HMR_6734
   H2O + salsolinol ⇌ acetaldehyde + dopamine  (cytosol)

6. HMR_6738
   H2O + salsolinol-1-carboxylate ⇌ dopamine + pyruvate  (cytosol)

7. HMR_6741, EC 1.14.17.1
   ascorbate + dopamine + O2 → dehydroascorbic acid + H2O + noradrenaline  (cytosol)
   Genes: DBH

8. HMR_6743, EC 2.1.1.28
   noradrenaline + SAM → adrenaline + SAH  (cytosol)
   Genes: PNMT

9. HMR_6745, EC 1.4.3.4
   adrenaline + H2O + O2 → 3,4-dihydroxymandelaldehyde + H2O2 + methylamine  (cytosol)
   Genes: MAOB or MAOA

10. HMR_6753, EC 1.2.1.5
   3,4-dihydroxymandelaldehyde + H2O + NAD+ → 3,4-dihydroxymandelate + H+ + NADH  (cytosol)
   Genes: ALDH3B1 or ALDH3A1 or ALDH3B2 or ALDH1A3

11. Catechol O-Methyltransferase (HMR_6755), EC 2.1.1.6
   3,4-dihydroxymandelate + SAM ⇌ SAH + vanillylmandelate  (cytosol)
   Genes: COMT or LRRC51

12. HMR_6754, EC 1.2.1.5
   3,4-dihydroxymandelaldehyde + H2O + NADP+ → 3,4-dihydroxymandelate + H+ + NADPH  (cytosol)
   Genes: ALDH3B1 or ALDH3A1 or ALDH3B2 or ALDH1A3

13. HMR_6756, EC 1.1.1.1
   3,4-dihydroxymandelaldehyde + H+ + NADH ⇌ 3,4-dihydroxyphenylethyleneglycol + NAD+  (cytosol)
   Genes: ADHFE1 or ADH6 or ADH1A or ADH7 or ADH1B or ADH5 or ADH4 or ADH1C

14. HMR_6746, EC 2.1.1.6
   adrenaline + SAM → L-metanephrine + SAH  (cytosol)
   Genes: COMT or LRRC51

15. L-Metanephrine:Oxygen Oxidoreductase (Deaminating) (Flavin-Containing) (HMR_6747), EC 1.4.3.4
   H2O + L-metanephrine + O2 → 3-methoxy-4-hydroxyphenylglycolaldehyde + H2O2 + methylamine  (cytosol)
   Genes: MAOB or MAOA

16. HMR_6748, EC 1.2.1.5
   3-methoxy-4-hydroxyphenylglycolaldehyde + H2O + NAD+ → H+ + NADH + vanillylmandelate  (cytosol)
   Genes: ALDH3B1 or ALDH3A1 or ALDH3B2 or ALDH1A3

17. HMR_6749, EC 1.2.1.5
   3-methoxy-4-hydroxyphenylglycolaldehyde + H2O + NADP+ → H+ + NADPH + vanillylmandelate  (cytosol)
   Genes: ALDH3B1 or ALDH3A1 or ALDH3B2 or ALDH1A3

18. HMR_6750, EC 2.1.1.6
   noradrenaline + SAM → normetanephrine + SAH  (cytosol)
   Genes: COMT or LRRC51

19. HMR_6751, EC 1.4.3.4
   H2O + normetanephrine + O2 → 3-methoxy-4-hydroxyphenylglycolaldehyde + H2O2 + NH3  (cytosol)
   Genes: MAOB or MAOA

20. HMR_6752, EC 1.4.3.4
   H2O + noradrenaline + O2 → 3,4-dihydroxymandelaldehyde + H2O2 + NH3  (cytosol)
   Genes: MAOB or MAOA

21. HMR_6758, EC 1.4.3.4, 1.4.3.6, 1.4.3.21, 1.4.3.22
   dopamine + H2O + O2 → 3,4-dihydroxyphenylacetaldehyde + H2O2 + NH3  (cytosol)
   Genes: AOC1 or MAOB or AOC3 or AOC2 or MAOA

22. HMR_6760, EC 1.2.1.5
   3,4-dihydroxyphenylacetaldehyde + H2O + NAD+ → 3,4-dihydroxyphenylacetate + H+ + NADH  (cytosol)
   Genes: ALDH3B1 or ALDH3A1 or ALDH3B2 or ALDH1A3

23. HMR_6762, EC 2.1.1.6
   3,4-dihydroxyphenylacetate + SAM → homovanillate + SAH  (cytosol)
   Genes: COMT or LRRC51

24. HMR_6761, EC 1.2.1.5
   3,4-dihydroxyphenylacetaldehyde + H2O + NADP+ → 3,4-dihydroxyphenylacetate + H+ + NADPH  (cytosol)
   Genes: ALDH3B1 or ALDH3A1 or ALDH3B2 or ALDH1A3

25. HMR_6763, EC 2.1.1.6
   dopamine + SAM → 3-methoxytyramine + SAH  (cytosol)
   Genes: COMT or LRRC51

26. HMR_6764, EC 1.4.3.4
   3-methoxytyramine + H2O + O2 → 3-methoxy-4-hydroxyphenylacetaldehyde + H2O2 + NH3  (cytosol)
   Genes: MAOB or MAOA

27. HMR_6766, EC 1.2.1.5
   3-methoxy-4-hydroxyphenylacetaldehyde + H2O + NAD+ → H+ + homovanillate + NADH  (cytosol)
   Genes: ALDH3B1 or ALDH3A1 or ALDH3B2 or ALDH1A3

28. HMR_6767, EC 1.2.1.5
   3-methoxy-4-hydroxyphenylacetaldehyde + H2O + NADP+ → H+ + homovanillate + NADPH  (cytosol)
   Genes: ALDH3B1 or ALDH3A1 or ALDH3B2 or ALDH1A3

29. HMR_6808, EC 1.11.1.7
   dopamine + H2O2 ⇌ dopamine-O-quinone + 2 H2O  (cytosol)
   Genes: PRDX6 or EPX or PXDN or LPO

30. HMR_6811, EC 2.5.1.18
   5-S-glutathionyl-dopamine ⇌ dopamine-O-quinone + GSH  (cytosol)
   Genes: MGST1 or GSTO2 or GSTP1 or MGST2 or GSTT2 or GSTZ1 or GSTT2B or GSTM1 or GSTM5 or GSTM3 or MGST3 or GSTO1 or HPGDS or GSTM4 or GSTA4 or GSTA3 or GSTA5 or GSTK1 or GSTM2 or GSTA1 or GSTA2

31. HMR_6813, EC 1.11.1.7, 1.11.1.8, 1.11.2.2
   dopaminochrome + 2 H+ + H2O ⇌ dopamine-O-quinone + H2O2  (cytosol)
   Genes: MPO or TPO or PRDX6 or EPX or LPO

32. HMR_6815, EC 2.5.1.18
   5-S-glutathionyl-aminochrome reduced ⇌ dopaminochrome + GSH  (cytosol)
   Genes: MGST1 or GSTO2 or GSTP1 or MGST2 or GSTT2 or GSTZ1 or GSTT2B or GSTM1 or GSTM5 or GSTM3 or MGST3 or GSTO1 or HPGDS or GSTM4 or GSTA4 or GSTA3 or GSTA5 or GSTK1 or GSTM2 or GSTA1 or GSTA2

33. HMR_6817, EC 1.6.5.5
   dopaminochrome + H+ + NADPH ⇌ leukoaminochrome + NADP+  (cytosol)
   Genes: CRYZ

34. HMR_6883, EC 2.5.1.18
   5-S-glutathionyl-L-dopa ⇌ GSH + L-dopaquinone  (cytosol)
   Genes: MGST1 or GSTO2 or GSTP1 or MGST2 or GSTT2 or GSTZ1 or GSTT2B or GSTM1 or GSTM5 or GSTM3 or MGST3 or GSTO1 or HPGDS or GSTM4 or GSTA4 or GSTA3 or GSTA5 or GSTK1 or GSTM2 or GSTA1 or GSTA2

35. L-Tyrosine:Oxygen Oxidoreductase (HMR_6729), EC 1.14.18.1
   2 H+ + O2 + tyrosine → H2O + L-dopa  (cytosol)
   Genes: TYR

36. HMR_6768, EC 2.6.1.1, 2.6.1.5, 2.6.1.57
   AKG + tyrosine → 4-hydroxyphenylpyruvate + glutamate  (cytosol)
   Genes: GOT1 or GOT2 or TAT

37. HMR_6772, EC 1.13.11.27
   4-hydroxyphenylpyruvate + O2 → CO2 + homogentisate  (cytosol)
   Genes: HPD

38. HMR_6774, EC 1.13.11.5
   homogentisate + O2 → 4-maleylacetoacetate  (cytosol)
   Genes: HGD

39. HMR_6776, EC 5.2.1.2
   4-maleylacetoacetate → fumarylacetoacetate  (cytosol)
   Genes: GSTZ1

40. HMR_6778, EC 3.7.1.2
   fumarylacetoacetate + H2O → acetoacetate + fumarate  (cytosol)
   Genes: FAH

41. HMR_4222, EC 2.6.1.7
   4-hydroxy-2-quinolinecarboxylic acid + glutamate + H2O ⇌ AKG + kynurenine  (cytosol)
   Genes: AADAT or KYAT3 or KYAT1

42. HMR_4244, EC 2.6.1.7
   3-hydroxy-L-kynurenine + AKG → 4-(2-amino-3-hydroxyphenyl)-2,4-dioxobutanoate + glutamate  (cytosol)
   Genes: AADAT or KYAT3 or KYAT1

43. HMR_4246, EC 2.6.1.7
   3-hydroxy-L-kynurenine + AKG ⇌ glutamate + H2O + xanthurenate  (cytosol)
   Genes: AADAT or KYAT3 or KYAT1

44. HMR_6725, EC 2.6.1.1, 2.6.1.5, 2.6.1.57
   AKG + phenylalanine ⇌ glutamate + phenylpyruvate  (cytosol)
   Genes: GOT1 or GOT2 or TAT

45. HMR_6726, EC 1.13.11.27
   O2 + phenylpyruvate → 2-hydroxyphenylacetate + CO2  (cytosol)
   Genes: HPD

46. HMR_4220, EC 1.14.13.9
   3-hydroxy-L-kynurenine + H2O + NADP+ ⇌ H+ + kynurenine + NADPH + O2  (cytosol)
   Genes: KMO

47. HMR_4224, EC 3.7.1.3
   H2O + kynurenine → alanine + anthranilate  (cytosol)
   Genes: KYNU

48. HMR_6770, EC 1.4.3.2
   H2O + O2 + tyrosine → 4-hydroxyphenylpyruvate + H2O2 + NH3  (cytosol)
   Genes: IL4I1

49. HMR_6787, EC 4.1.1.28
   tyrosine → CO2 + tyramine  (cytosol)
   Genes: DDC

50. HMR_6788, EC 2.1.1.49, 2.1.1.6
   SAM + tyramine → N-methyltyramine + SAH  (cytosol)
   Genes: COMT or LRRC51 or INMT

51. HMR_6802, EC 2.1.1.-
   N-methyltyramine + SAM → hordenine + SAH  (cytosol)

52. HMR_6803, EC 1.14.18.1
   hordenine + O2 → H2O + N,N-dimethyldopaminequinone  (cytosol)
   Genes: TYR

53. HMR_6789, EC 1.4.3.4, 1.4.3.21
   H2O + O2 + tyramine → 4-hydroxyphenylacetaldehyde + H2O2 + NH3  (cytosol)
   Genes: AOC1 or MAOB or AOC3 or AOC2 or MAOA

54. HMR_6790, EC 1.2.1.5
   4-hydroxyphenylacetaldehyde + H2O + NAD+ → 4-hydroxyphenylacetate + H+ + NADH  (cytosol)
   Genes: ALDH3B1 or ALDH3A1 or ALDH3B2 or ALDH1A3

55. HMR_6791, EC 1.2.1.5
   4-hydroxyphenylacetaldehyde + H2O + NADP+ → 4-hydroxyphenylacetate + H+ + NADPH  (cytosol)
   Genes: ALDH3B1 or ALDH3A1 or ALDH3B2 or ALDH1A3

56. L-Tyrosine, L-Dopa:Oxygen Oxidoreductase (HMR_6874), EC 1.14.18.1
   O2 + tyrosine → H2O + L-dopaquinone  (cytosol)
   Genes: TYR

57. HMR_4214, EC 1.13.11.11, 1.13.11.52
   O2 + tryptophan → L-formylkynurenine  (cytosol)
   Genes: IDO1 or TDO2 or IDO2

58. HMR_4216, EC 3.5.1.49, 3.5.1.9
   H2O + L-formylkynurenine → formate + kynurenine  (cytosol)
   Genes: AFMID

59. HMR_4218, EC 3.7.1.3
   H2O + L-formylkynurenine → alanine + formylanthranilate  (cytosol)
   Genes: KYNU

60. HMR_4219, EC 3.5.1.9
   formylanthranilate + H2O → anthranilate + formate  (cytosol)
   Genes: AFMID

61. HMR_4225, EC 3.7.1.3
   3-hydroxy-L-kynurenine + H2O → 3-hydroxyanthranilate + alanine  (cytosol)
   Genes: KYNU

62. HMR_4231, EC 4.1.1.45
   2-amino-3-carboxymuconate semialdehyde → 2-aminomuconate semialdehyde + CO2  (cytosol)
   Genes: ACMSD

63. HMR_4242, EC 1.3.8.6
   glutaryl-CoA + ubiquinone → CO2 + crotonyl-CoA + ubiquinol  (mitochondria)
   Genes: GCDH

64. HMR_4243, EC 1.3.8.6
   FAD + glutaryl-CoA → CO2 + crotonyl-CoA + FADH2  (mitochondria)
   Genes: GCDH

65. HMR_6707, EC 4.1.1.28
   tryptophan → CO2 + tryptamine  (cytosol)
   Genes: DDC

66. HMR_6713, EC 1.4.3.4, 1.4.3.22
   H2O + O2 + tryptamine → H2O2 + indole-3-acetaldehyde + NH3  (cytosol)
   Genes: AOC1 or MAOB or MAOA

67. HMR_6714, EC 1.2.1.3
   H2O + indole-3-acetaldehyde + NAD+ → H+ + indoleacetate + NADH  (cytosol)
   Genes: ALDH3A2 or ALDH2 or ALDH1B1 or ALDH9A1 or ALDH7A1

68. HMR_6715, EC 2.1.1.6
   indoleacetate + SAM → methyl-indole-3-acetate + SAH  (cytosol)
   Genes: COMT or LRRC51

69. HMR_6716, EC 1.13.11.52
   5-hydroxy-L-tryptophan + O2 → 5-hydroxy-N-formylkynurenine  (cytosol)
   Genes: IDO1 or IDO2

70. HMR_6717, EC 3.5.1.9
   5-hydroxy-N-formylkynurenine + H2O → 5-hydroxykynurenine + formate  (cytosol)
   Genes: AFMID

71. HMR_6718, EC 4.1.1.28
   5-hydroxykynurenine → 5-hydroxykynurenamine + CO2  (cytosol)
   Genes: DDC

72. HMR_6719, EC 1.4.3.4
   5-hydroxykynurenamine + O2 → 4,6-dihydroxyquinoline + H2O2 + NH3  (cytosol)
   Genes: MAOB or MAOA

73. HMR_6736, EC 2.1.1.6
   salsolinol + SAM → N-methylsalsolinol + SAH  (cytosol)
   Genes: COMT or LRRC51

74. HMR_6740, EC 4.1.1.28
   salsolinol-1-carboxylate → 1,2-dehydrosalsolinol + CO2 + 2 H+  (cytosol)
   Genes: DDC

75. HMR_6798, EC 2.4.1.17
   3,5,3-triiodo-L-thyronine-beta-D-glucuronoside + UDP ⇌ triiodothyronine + UDP-glucuronate  (cytosol)
   Genes: UGT2B10 or UGT2A3 or UGT2B28 or UGT3A1 or UGT2B4 or UGT1A6 or UGT3A2 or UGT2B7 or UGT2B15 or UGT2B17 or UGT2B11 or UGT1A1 or ENSG00000242366 or UGT1A10 or UGT1A3 or UGT1A7 or UGT1A4

76. Thyroxine 5'-Deiodinase (HMR_6826), EC 1.97.1.10, 1.97.1.11
   3,3-diiodo-L-thyronine + iodide + NADP+ ⇌ NADPH + triiodothyronine  (cytosol)
   Genes: DIO3 or DIO2 or DIO1

77. L-Thyroxine Iodohydrolase (Reducing) (HMR_6854), EC 1.97.1.10
   iodide + NADP+ + triiodothyronine ⇌ NADPH + thyroxine  (cytosol)
   Genes: DIO2 or DIO1

78. HMR_6800, EC 2.4.1.17
   3,5,3,5-tetraiodo-L-thyronine-beta-D-glucuronoside + UDP ⇌ thyroxine + UDP-glucuronate  (cytosol)
   Genes: UGT2B10 or UGT2A3 or UGT2B28 or UGT3A1 or UGT2B4 or UGT1A6 or UGT3A2 or UGT2B7 or UGT2B15 or UGT2B17 or UGT2B11 or UGT1A1 or ENSG00000242366 or UGT1A10 or UGT1A3 or UGT1A7 or UGT1A4

79. HMR_6836, EC 2.4.1.17
   3,3,5-triiodo-L-thyronine-beta-D-glucuronoside + UDP ⇌ reverse triiodthyronine + UDP-glucuronate  (cytosol)
   Genes: UGT2B10 or UGT2A3 or UGT2B28 or UGT3A1 or UGT2B4 or UGT1A6 or UGT3A2 or UGT2B7 or UGT2B15 or UGT2B17 or UGT2B11 or UGT1A1 or ENSG00000242366 or UGT1A10 or UGT1A3 or UGT1A7 or UGT1A4

80. Thyroxine 5'-Deiodinase (HMR_6834), EC 1.97.1.10
   3,3-diiodo-L-thyronine + iodide + NADP+ ⇌ NADPH + reverse triiodthyronine  (cytosol)
   Genes: DIO2 or DIO1

81. HMR 6838 (HMR_6838), EC 2.8.2.-
   PAPS + reverse triiodthyronine → 3,5,3-triiodothyronine-4-sulfate + PAP  (cytosol)
   Genes: SULT1B1 or SULT1C2

82. Steryl-Sulfatase (HMR_6839), EC 3.1.6.2
   3,5,3-triiodothyronine-4-sulfate + H2O → reverse triiodthyronine + sulfate  (cytosol)
   Genes: STS

83. HMR_6842, EC 2.4.1.17
   3,5-diiodo-L-thyronine-beta-D-glucuronoside + UDP ⇌ 3,5-diiodo-L-thyronine + UDP-glucuronate  (cytosol)
   Genes: UGT2B10 or UGT2A3 or UGT2B28 or UGT3A1 or UGT2B4 or UGT1A6 or UGT3A2 or UGT2B7 or UGT2B15 or UGT2B17 or UGT2B11 or UGT1A1 or ENSG00000242366 or UGT1A10 or UGT1A3 or UGT1A7 or UGT1A4

84. HMR 6844 (HMR_6844), EC 2.8.2.-
   3,5-diiodo-L-thyronine + PAPS → 3,5-diiodo-L-thyronine-4-O-sulfate + PAP  (cytosol)
   Genes: SULT1B1 or SULT1C2

85. HMR_6845, EC 3.1.6.2
   3,5-diiodo-L-thyronine-4-O-sulfate + H2O → 3,5-diiodo-L-thyronine + sulfate  (cytosol)
   Genes: STS

86. HMR_6849, EC 1.97.1.10
   3,5-diiodo-L-thyronine + NADPH ⇌ 3-monoiodo-L-thyronine + iodide + NADP+  (endoplasmic reticulum)
   Genes: DIO2 or DIO1

87. HMR_6827, EC 1.97.1.10, 1.97.1.11
   3,3-diiodo-L-thyronine + iodide + NADP+ ⇌ NADPH + triiodothyronine  (endoplasmic reticulum)
   Genes: DIO3 or DIO2 or DIO1

88. HMR_6841, EC 1.97.1.10
   3,5-diiodo-L-thyronine + iodide + NADP+ ⇌ NADPH + triiodothyronine  (endoplasmic reticulum)
   Genes: DIO2 or DIO1

89. HMR_6855, EC 1.97.1.10
   iodide + NADP+ + triiodothyronine ⇌ NADPH + thyroxine  (endoplasmic reticulum)
   Genes: DIO2 or DIO1

90. HMR_6801, EC 2.4.1.17
   thyroxine + UDP-glucuronate → 3,5,3,5-tetraiodo-L-thyronine-beta-D-glucuronoside + UDP  (endoplasmic reticulum)
   Genes: UGT2B10 or UGT2A3 or UGT2B28 or UGT3A1 or UGT2B4 or UGT1A6 or UGT3A2 or UGT2B7 or UGT2B15 or UGT2B17 or UGT2B11 or UGT1A1 or ENSG00000242366 or UGT1A10 or UGT1A3 or UGT1A7 or UGT1A4

91. HMR_6835, EC 1.97.1.10
   3,3-diiodo-L-thyronine + iodide + NADP+ ⇌ NADPH + reverse triiodthyronine  (endoplasmic reticulum)
   Genes: DIO2 or DIO1

92. HMR_6837, EC 2.4.1.17
   reverse triiodthyronine + UDP-glucuronate → 3,3,5-triiodo-L-thyronine-beta-D-glucuronoside + UDP  (endoplasmic reticulum)
   Genes: UGT2B10 or UGT2A3 or UGT2B28 or UGT3A1 or UGT2B4 or UGT1A6 or UGT3A2 or UGT2B7 or UGT2B15 or UGT2B17 or UGT2B11 or UGT1A1 or ENSG00000242366 or UGT1A10 or UGT1A3 or UGT1A7 or UGT1A4

93. HMR_6888, EC 5.3.3.12
   L-dopachrome → 5,6-dihydroxyindole-2-carboxylate  (cytosol)
   Genes: DCT

94. HMR_6889, EC 1.1.3.-, 1.14.18.1
   5,6-dihydroxyindole-2-carboxylate + O2 → 5,6-indolequinone-2-carboxylate + H2O2  (cytosol)
   Genes: TYR or TYRP1

95. L-Phenylalanine:Oxygen Oxidoreductase (Decarboxylating) (HMR_7628), EC 1.11.1.7
   O2 + phenylalanine → 2-phenylacetamide + CO2 + H2O  (cytosol)
   Genes: PRDX6 or EPX or PXDN or LPO

96. 2-Phenylacetamide Amidohydrolase (HMR_7756), EC 3.5.1.4
   2-phenylacetamide + H2O → NH3 + phenylacetate  (cytosol)
   Genes: FAAH2

97. HMR_8539, EC 1.14.16.1
   O2 + phenylalanine + tetrahydrobiopterin → 4alpha-hydroxytetrahydrobiopterin + tyrosine  (cytosol)
   Genes: PAH

98. HMR_6829, EC 2.8.2.-
   3,3-diiodo-L-thyronine + PAPS → 3,3-diiodo-L-thyronine-4-O-sulfate + PAP  (cytosol)
   Genes: NDST1 or UST or CHST10 or CHST8 or SULT4A1 or CHST5 or HS6ST1 or CHST4 or CHST7 or HS2ST1 or CHST9 or GAL3ST2 or NDST3 or NDST2 or HS6ST2 or SULT1B1 or CHST2 or GAL3ST3 or CHST6 or GAL3ST4 or SULT1C4 or SULT1C2

99. HMR_6831, EC 3.1.6.2
   3,3-diiodo-L-thyronine-4-O-sulfate + H2O → 3,3-diiodo-L-thyronine + sulfate  (cytosol)
   Genes: STS

100. HMR 6850 (HMR_6850), EC 2.8.2.-
   3-monoiodo-L-thyronine + PAPS → 3-monoiodo-L-thyronine-4-O-sulfate + PAP  (cytosol)
   Genes: SULT1B1 or SULT1C2

101. HMR_6851, EC 3.1.6.2
   3-monoiodo-L-thyronine-4-O-sulfate + H2O → 3-monoiodo-L-thyronine + sulfate  (cytosol)
   Genes: STS

Genes: PAH, IDO1, TDO2, IDO2, AFMID, KYNU, KMO, AADAT, KYAT3, KYAT1, ACMSD, GCDH, DDC, AOC1, MAOB, MAOA, ALDH3A2, ALDH2, ALDH1B1, ALDH9A1, ALDH7A1, COMT, LRRC51, GOT1, GOT2, TAT, HPD, TH, TYR, DBH, PNMT, ALDH3B1, ALDH3A1, ALDH3B2, ALDH1A3, ADHFE1, ADH6, ADH1A, ADH7, ADH1B, ADH5, ADH4, ADH1C, AOC3, AOC2, IL4I1, HGD, GSTZ1, FAH, INMT, UGT2B10, UGT2A3, UGT2B28, UGT3A1, UGT2B4, UGT1A6, UGT3A2, UGT2B7, UGT2B15, UGT2B17, UGT2B11, UGT1A1, ENSG00000242366, UGT1A10, UGT1A3, UGT1A7, UGT1A4, PRDX6, EPX, PXDN, LPO, MGST1, GSTO2, GSTP1, MGST2, GSTT2, GSTT2B, GSTM1, GSTM5, GSTM3, MGST3, GSTO1, HPGDS, GSTM4, GSTA4, GSTA3, GSTA5, GSTK1, GSTM2, GSTA1, GSTA2, MPO, TPO, CRYZ, DIO3, DIO2, DIO1, NDST1, UST, CHST10, CHST8, SULT4A1, CHST5, HS6ST1, CHST4, CHST7, HS2ST1, CHST9, GAL3ST2, NDST3, NDST2, HS6ST2, SULT1B1, CHST2, GAL3ST3, CHST6, GAL3ST4, SULT1C4, SULT1C2, STS, DCT, TYRP1, FAAH2